One subsystem of 378_genome (pavan-kumar-s/community_modelling), a genome-scale metabolic model of an organism or community that the file does not name: 3 reactions and 3 genes.

1. L-histidine ammonia-lyase (urocanate-forming), EC 4.3.1.3
   L-Histidine -> NH3 + Urocanate  (cytosol)
   Genes: NODE_3_398606_397170

2. 4,5-Dihydro-4-oxo-5-imidazolepropanoate hydro-lyase, EC 4.2.1.49
   H2O + Urocanate -> H+ + 4-Imidazolone-5-propanoate  (cytosol)
   Genes: NODE_3_403149_401584

3. 4-imidazolone-5-propanoate amidohydrolase, EC 3.5.2.7
   H+ + H2O + 4-Imidazolone-5-propanoate -> N-Formimino-L-glutamate  (cytosol)
   Genes: NODE_3_400534_399287

Subsystem: L-histidine degradation II